Aminosugar metabolism in Listeria grayi DSM 20601
Subsystem of Listeria grayi DSM 20601 (opencobra/cobratoolbox), a genome-scale metabolic model of Listeria grayi DSM 20601. It holds 13 reactions and 22 genes.

1. UDP-N-Acetylglucosamine Diphosphorylase (UAGDP), EC 2.7.7.23
   N-Acetyl-D-glucosamine 1-phosphate + proton + UTP → Diphosphate + UDP-N-acetyl-alpha-D-glucosamine(2-)  (cytosol)
   Genes: 525367.9.peg.2109

2. UDP-N-acetylglucosamine 2-epimerase (UAG2E), EC 5.1.3.14
   UDP-N-acetyl-alpha-D-glucosamine(2-) ⇌ UDP-N-acetyl-D-mannosamine  (cytosol)
   Genes: 525367.9.peg.1113 or 525367.9.peg.152 or 525367.9.peg.2184

3. beta-1,4-N-acetylmannosaminyltransferase (UACMAMAT)
   UDP-N-acetyl-D-mannosamine + Undecaprenyl diphospho N-acetyl-glucosamine ⇌ N-Acetyl-beta-D-mannosaminyl-1,4-N-acetyl-D- glucosaminyldiphosphoundecaprenol + proton + UDP  (cytosol)
   Genes: 525367.9.peg.2199

4. UDP-N-acetyl-D-glucosamine 2-epimerase (Hydrolysis) (UAG2EMA), EC 3.2.1.183, 5.1.3.14, 5.1.3.7
   Water + UDP-N-acetyl-alpha-D-glucosamine(2-) ⇌ N-acetyl-D-mannosamine + proton + UDP  (cytosol)
   Genes: 525367.9.peg.1113 or 525367.9.peg.152 or 525367.9.peg.2184

5. N-acetylneuraminate synthase (ACNAMS)
   N-acetyl-D-mannosamine + Water + Phosphoenolpyruvate → N-acetylneuraminate + hydrogenphosphate  (cytosol)
   Genes: 525367.9.peg.1112

6. CMP Sialic Acid Synthase (CMPSAS)
   N-acetylneuraminate + CTP → CMP-N-acetyl-beta-neuraminate(2-) + Diphosphate  (cytosol)
   Genes: 525367.9.peg.1115

7. N-Acetyl-D-Mannosamine Kinase (AMANK), EC 2.7.1.60
   N-acetyl-D-mannosamine + ATP → N-acetyl-D-mannosamine 6-phosphate(2-) + ADP + proton  (cytosol)
   Genes: 525367.9.peg.1178 or 525367.9.peg.1406 or 525367.9.peg.1443 or 525367.9.peg.1911

8. N-acetylmannosamine 6-phosphate epimerase (AMANAPEr), EC 5.1.3.9
   N-acetyl-D-mannosamine 6-phosphate(2-) ⇌ N-acetyl-D-glucosamine 6-phosphate(2-)  (cytosol)
   Genes: 525367.9.peg.1511

9. N-Acetylglucosamine-6-Phosphate Deacetylase (AGDC), EC 3.5.1.25
   N-acetyl-D-glucosamine 6-phosphate(2-) + Water → acetate + D-Glucosamine 6-phosphate  (cytosol)
   Genes: 525367.9.peg.963

10. Glucosamine-6-Phosphate Deaminase (G6PDA), EC 3.5.99.6
   D-Glucosamine 6-phosphate + Water → D-Fructose 6-phosphate + Ammonium  (cytosol)
   Genes: 525367.9.peg.2263 or 525367.9.peg.754 or 525367.9.peg.964

11. Glutamine-Fructose-6-Phosphate Transaminase (GF6PTA), EC 2.6.1.16
   D-Fructose 6-phosphate + L-glutamine → D-Glucosamine 6-phosphate + L-glutamate(1-)  (cytosol)
   Genes: 525367.9.peg.659 or 525367.9.peg.762

12. UDP-N-Acetylglucosamine 4-Epimerase (UAG4E), EC 5.1.3.2, 5.1.3.7
   UDP-N-acetyl-alpha-D-glucosamine(2-) ⇌ UDP-N-acetyl-D-galactosamine(2-)  (cytosol)
   Genes: 525367.9.peg.160 or 525367.9.peg.2265

13. UDP-N-acetylglucosamine 1-carboxyvinyltransferase (EC 2.5.1.7) (UAGCVT_r)
   Phosphoenolpyruvate + UDP-N-acetyl-alpha-D-glucosamine(2-) ⇌ hydrogenphosphate + UDP-N-acetyl-3-O-(1-carboxyvinyl)-D-glucosamine  (cytosol)
   Genes: 525367.9.peg.2165 or 525367.9.peg.2195